Amino Sugar and Nucleotide Sugar Metabolism II (SMP0429223)

Organism: Alcaligenes faecalis subsp. faecalis NCIB 8687
Category: Metabolite Pathway / Metabolic
Propagated by homology from SMP0000906

Description:
The synthesis of amino sugars and nucleotide sugars starts with the phosphorylation of N-Acetylmuramic acid (MurNac) through its transport from the periplasmic space to the cytoplasm. Once in the cytoplasm, MurNac and water undergo a reversible reaction through a N-acetylmuramic acid 6-phosphate etherase, producing a D-lactic acid and N-Acetyl-D-Glucosamine 6-phosphate. This latter compound can also be introduced into the cytoplasm through a phosphorylating PTS permase in the inner membrane that allows for the transport of N-Acetyl-D-glucosamine from the periplasmic space. N-Acetyl-D-Glucosamine 6-phosphate can also be obtained from chitin dependent reactions. Chitin is hydrated through a bifunctional chitinase to produce chitobiose. This in turn gets hydrated by a beta-hexosaminidase to produce N-acetyl-D-glucosamine. The latter undergoes an atp dependent phosphorylation leading to the production of N-Acetyl-D-Glucosamine 6-phosphate. N-Acetyl-D-Glucosamine 6-phosphate is then be deacetylated in order to produce Glucosamine 6-phosphate through a N-acetylglucosamine-6-phosphate deacetylase. This compound can either be isomerized or deaminated into Beta-D-fructofuranose 6-phosphate through a glucosamine-fructose-6-phosphate aminotransferase and a glucosamine-6-phosphate deaminase respectively. Glucosamine 6-phosphate undergoes a reversible reaction to glucosamine 1 phosphate through a phosphoglucosamine mutase. This compound is then acetylated through a bifunctional protein glmU to produce a N-Acetyl glucosamine 1-phosphate. N-Acetyl glucosamine 1-phosphate enters the nucleotide sugar synthesis by reacting with UTP and hydrogen ion through a bifunctional protein glmU releasing pyrophosphate and a Uridine diphosphate-N-acetylglucosamine.This compound can either be isomerized into a UDP-N-acetyl-D-mannosamine or undergo a reaction with phosphoenolpyruvic acid through UDP-N-acetylglucosamine 1-carboxyvinyltransferase releasing a phosphate and a UDP-N-Acetyl-alpha-D-glucosamine-enolpyruvate. UDP-N-acetyl-D-mannosamine undergoes a NAD dependent dehydrogenation through a UDP-N-acetyl-D-mannosamine dehydrogenase, releasing NADH, a hydrogen ion and a UDP-N-Acetyl-alpha-D-mannosaminuronate, This compound is then used in the production of enterobacterial common antigens. UDP-N-Acetyl-alpha-D-glucosamine-enolpyruvate is reduced through a NADPH dependent UDP-N-acetylenolpyruvoylglucosamine reductase, releasing a NADP and a UDP-N-acetyl-alpha-D-muramate. This compound is involved in the D-glutamine and D-glutamate metabolism.